Salinibacter ruber DSM 13855 SEED model (ModelSEED/ProjectNotebooks): Sucrose Metabolism
Organism: Salinibacter ruber DSM 13855
3 reactions and 2 genes.

reaction | equation | compartment | EC | gene rule | PMID
ATP:alpha-D-glucose-1-phosphate adenyltransferase | ATP + Glucose-1-phosphate ⇌ PPi + ADPglucose | cytosol | 2.7.7.27 | peg.1824 | -
ATP:D-glucose 6-phosphotransferase | ATP + beta-D-Glucose ⇌ ADP + beta-D-Glucose 6-phosphate | cytosol | 2.7.1.1 | peg.727 | -
ATP:D-glucose 6-phosphotransferase | ATP + D-Glucose ⇌ ADP + D-glucose-6-phosphate | cytosol | 2.7.1.1 | peg.727 | -

Genes: peg.1824, peg.727